Path2Models BMID000000141619: Terpenoid backbone biosynthesis
Organism: Amycolicicoccus subflavus (strain DSM 45089 / DQS3-9A1)
18 reactions and 36 genes.
The model assigns no subsystems; reactions are grouped by the KEGG pathway of their KEGG reaction, so a group may be only a fragment of its pathway. Arrows are two-way because the pipeline did not curate directions.

1. Acetyl-CoA:acetyl-CoA C-acetyltransferase, EC 2.3.1.16, 2.3.1.9
   CoA + acetoacetyl-CoA(4-) <=> 2 acetyl-CoA(4-)  (intracellular)
   Genes: AS9A_0436 or AS9A_0798 or AS9A_0948 or AS9A_0964 or AS9A_0984 or AS9A_1734 or AS9A_2201 or AS9A_2482 or AS9A_2651 or AS9A_3238 or AS9A_3447 or AS9A_4111
   KEGG R00238

2. 1-Deoxy-D-xylulose-5-phosphate pyruvate-lyase (carboxylating), EC 2.2.1.7
   H(+) + pyruvate + D-glyceraldehyde 3-phosphate <=> CO(2) + 1-deoxy-D-xylulose 5-phosphate(2-)  (intracellular)
   Genes: AS9A_1775 or MetaCyc_GH9R_1803_MONOMER
   KEGG R05636

3. 1-Deoxy-D-xylulose-5-phosphate isomeroreductase, EC 1.1.1.267
   H(+) + NADPH + 1-deoxy-D-xylulose 5-phosphate(2-) <=> 2-C-methyl-D-erythritol 4-phosphate(2-) + NADP(+)  (intracellular)
   Genes: AS9A_1590 or MetaCyc_GH9R_1618_MONOMER
   KEGG R05688

4. CTP: 2-C-Methyl-D-erythritol 4-phosphate cytidylyltransferase, EC 2.7.7.60
   H(+) + diphosphate(3-) + 4-CDP-2-C-methyl-D-erythritol(2-) <=> H(+) + 2-C-methyl-D-erythritol 4-phosphate(2-) + CTP(3-)  (intracellular)
   Genes: AS9A_0882 or AS9A_0883 or MetaCyc_GH9R_899_MONOMER or MetaCyc_GH9R_900_MONOMER
   KEGG R05633

5. dimethyallyl diphosphate:NADP+ oxidoreductase, EC 1.17.1.2
   Dimethylallyl diphosphate + H2O + NADP(+) <=> H(+) + NADPH + 1-hydroxy-2-methyl-2-(E)-butenyl 4-diphosphate  (intracellular)
   Genes: AS9A_3398 or MetaCyc_GH9R_3433_MONOMER
   KEGG R07219

6. (E)-4-hydroxy-3-methylbut-2-en-1-yl-diphosphate:oxidized ferredoxin oxidoreductase (hydrating), EC 1.17.7.1
   H(+) + 2-C-methyl-D-erythritol 2,4-cyclic diphosphate(2-) + 2 reduced ferredoxin <=> 2 oxidized ferredoxin + H2O + 1-hydroxy-2-methyl-2-(E)-butenyl 4-diphosphate  (intracellular)
   Genes: AS9A_1592 or MetaCyc_GH9R_1620_MONOMER
   KEGG R08689

7. R08210, EC 1.17.1.2
   Dimethylallyl diphosphate + H2O + NAD(+) <=> H(+) + NADH(2-) + 1-hydroxy-2-methyl-2-(E)-butenyl 4-diphosphate  (intracellular)
   Genes: AS9A_3398
   KEGG R08210

8. isopentenyl-diphosphate:NAD(P)+ oxidoreductase, EC 1.17.1.2
   H2O + NADP(+) + Isopentenyl diphosphate <=> H(+) + NADPH + 1-hydroxy-2-methyl-2-(E)-butenyl 4-diphosphate  (intracellular)
   Genes: AS9A_3398 or MetaCyc_GH9R_3433_MONOMER
   KEGG R05884

9. isopentenyl-diphosphate:NAD+ oxidoreductase, EC 1.17.1.2
   H2O + NAD(+) + Isopentenyl diphosphate <=> H(+) + NADH(2-) + 1-hydroxy-2-methyl-2-(E)-butenyl 4-diphosphate  (intracellular)
   Genes: AS9A_3398
   KEGG R08209

10. ATP:4-(Cytidine 5'-diphospho)-2-C-methyl-D-erythritol 2-phosphotransferase, EC 2.7.1.148
   H(+) + 4-CDP-2-C-methyl-D-erythritol 2-phosphate + ADP <=> 4-CDP-2-C-methyl-D-erythritol(2-) + ATP  (intracellular)
   Genes: AS9A_3499 or MetaCyc_GH9R_3535_MONOMER
   KEGG R05634

11. 2-Phospho-4-(cytidine 5'-diphospho)-2-C-methyl-D-erythritol CMP-lyase (cyclizing), EC 4.6.1.12
   4-CDP-2-C-methyl-D-erythritol 2-phosphate <=> 2-C-methyl-D-erythritol 2,4-cyclic diphosphate(2-) + CMP  (intracellular)
   Genes: AS9A_0354 or MetaCyc_GH9R_363_MONOMER
   KEGG R05637

12. Isopentenyl-diphosphate delta3-delta2-isomerase, EC 5.3.3.2
   Dimethylallyl diphosphate <=> Isopentenyl diphosphate  (intracellular)
   Genes: AS9A_2137 or MetaCyc_GH9R_2170_MONOMER
   KEGG R01123

13. GPPSYN-RXN, EC 2.5.1.1, 2.5.1.10, 2.5.1.29
   Dimethylallyl diphosphate + Isopentenyl diphosphate <=> Geranyl diphosphate + diphosphate(3-)  (intracellular)
   Genes: AS9A_1307
   KEGG R01658

14. Z-farnesyl diphosphate synthase, EC 2.5.1.68
   3 H(+) + Geranyl diphosphate + Isopentenyl diphosphate <=> diphosphate(3-) + (2Z,6E)-Farnesyl diphosphate  (intracellular)
   Genes: AS9A_3411
   KEGG R08528

15. Geranyl-diphosphate:isopentenyl-diphosphate geranyltrans-transferase, EC 2.5.1.1, 2.5.1.10, 2.5.1.29
   Geranyl diphosphate + Isopentenyl diphosphate <=> diphosphate(3-) + Farnesyl diphosphate  (intracellular)
   Genes: AS9A_1307
   KEGG R02003

16. (2E,6E)-farnesyl-diphosphate:isopentenyl-diphosphate cistransferase (adding 8 isopentenyl units), EC 2.5.1.31
   Farnesyl diphosphate + 8 Isopentenyl diphosphate <=> 8 diphosphate(3-) + Undecaprenyl diphosphate  (intracellular)
   Genes: AS9A_1209 or MetaCyc_GH9R_1231_MONOMER
   KEGG R06447

17. trans,trans-Farnesyl-diphosphate:isopentenyl-diphosphate farnesyltranstransferase, EC 2.5.1.29
   Farnesyl diphosphate + Isopentenyl diphosphate <=> diphosphate(3-) + Geranylgeranyl diphosphate  (intracellular)
   Genes: AS9A_1307 or MetaCyc_GH9R_1332_MONOMER
   KEGG R02061

18. (2E,6E)-farnesyl-diphosphate:isopentenyl-diphosphate farnesyltranstransferase (adding 4 isopentenyl units), EC 2.5.1.30
   Farnesyl diphosphate + 4 Isopentenyl diphosphate <=> 4 diphosphate(3-) + all-trans-Heptaprenyl diphosphate  (intracellular)
   Genes: AS9A_0391
   KEGG R09247

Genes: AS9A_0436, AS9A_0798, AS9A_0948, AS9A_0964, AS9A_0984, AS9A_1734, AS9A_2201, AS9A_2482, AS9A_2651, AS9A_3238, AS9A_3447, AS9A_4111, AS9A_1775, MetaCyc_GH9R_1803_MONOMER, AS9A_1590, MetaCyc_GH9R_1618_MONOMER, AS9A_0882, AS9A_0883, MetaCyc_GH9R_899_MONOMER, MetaCyc_GH9R_900_MONOMER, AS9A_3499, MetaCyc_GH9R_3535_MONOMER, AS9A_0354, MetaCyc_GH9R_363_MONOMER, AS9A_1592, MetaCyc_GH9R_1620_MONOMER, AS9A_3398, MetaCyc_GH9R_3433_MONOMER, AS9A_2137, MetaCyc_GH9R_2170_MONOMER, AS9A_1307, AS9A_3411, AS9A_1209, MetaCyc_GH9R_1231_MONOMER, MetaCyc_GH9R_1332_MONOMER, AS9A_0391